Nitrogen cycle - Actinoallomurus sp. NBC_01490
KEGG pathway actq01310
Organism: Actinoallomurus sp. NBC_01490 (Prokaryotes > Bacteria > Actinomycetota > Actinoallomurus)
Projected from a reference pathway through KEGG orthologs, so not all of it need apply to this organism.
Class: Pathway map

This map is essentially the same as map00910 Nitrogen metabolism, but an emphasis here is how chemical compounds are transformed as a biogeochemical cycle and how different microorganisms are involved in specific transformation processes represented by KEGG module M numbers. They include: nitrogen fixation of converting atmospheric nitrogen to ammonia by diazotrophs, such as Rhizobium and Klebsiella, nitrification or oxidation of ammonia to nitrite and nitrate by denitrifying bacteria, such as Nitrosospira, denitrification or reduction of nitrate ultimately to molecular nitrogen by denitrifying bacteria, such as Pseudomonas, dissimilatory nitrate reduction from nitrate to ammonia by many bacteria including Enterobacteria, and annamox or anaerobic ammonium oxidation for conversion of nitrite and ammonium ion directly to molecular nitrogen by certain Planctomycetota. In the nitrogen cycle, eukaryotes are involved only in the energy-consuming assimilatory nitrate reduction. More details of organism groups responsible for each transformation step can be viewed from Taxonomy mapping.

Reactions
- Nitrite => Ammonia. Ammonia + 3 NAD+ + 2 H2O <=> Nitrite + 3 NADH + 3 H+ (R00787, EC 1.7.1.15). Catalysed by nitrite reductase (NADH) large subunit: nirB (OG417_23200); nitrite reductase (NADH) small subunit: nirD (OG417_23195).
